One subsystem of The Consensus Genome-Scale Metabolic Model of Yeast (hongzhonglu/digital_cell_course), a genome-scale metabolic model of Saccharomyces cerevisiae S288C: 17 reactions and 13 genes.

1. acyl-CoA:sterol acyltransferase (oleoyl-CoA:ergosterol), ER membrane, EC 2.3.1.26
   oleoyl-CoA + ergosterol -> coenzyme A + ergosteryl oleate  (endoplasmic reticulum membrane)
   Genes: ARE1 [YCR048W] or ARE2 [YNR019W]
   Evidence: PMID 10672016
   Note: rxnDirection curated (PR #227)

2. C-5 sterol desaturase, EC 1.14.19.20
   episterol + H+ + NADPH + oxygen -> ergosta-5,7,24(28)-trien-3beta-ol + 2 H2O + NADP(+)  (cytoplasm)
   Genes: ERG3 [YLR056W]

3. C-3 sterol dehydrogenase, EC 1.1.1.170
   NADP(+) + zymosterol intermediate 1c -> carbon dioxide + NADPH + zymosterol intermediate 2  (cytoplasm)
   Genes: ERG26 [YGL001C]
   Evidence: PMID 22194828
   Note: model.S(601,210) curated (PR #222)

4. C-3 sterol keto reductase (zymosterol), EC 1.1.1.270
   H+ + NADPH + zymosterol intermediate 2 -> NADP(+) + zymosterol  (cytoplasm)
   Genes: ERG27 [YLR100W]

5. cholestenol delta-isomerase, lumped reaction
   oxygen + S-adenosyl-L-methionine + zymosterol -> ergosta-5,7,22,24(28)-tetraen-3beta-ol + H+ + 2 H2O + S-adenosyl-L-homocysteine  (cytoplasm)

6. C-s24 sterol reductase, EC 1.3.1.71
   ergosta-5,7,22,24(28)-tetraen-3beta-ol + H+ + NADPH -> ergosterol + NADP(+)  (endoplasmic reticulum)
   Genes: ERG4 [YGL012W]

7. lanosterol synthase, EC 5.4.99.7
   (S)-2,3-epoxysqualene -> lanosterol  (cytoplasm)
   Genes: ERG7 [YHR072W]

8. cytochrome P450 lanosterol 14-alpha-demethylase (NADP), EC 1.14.13.70, 1.6.2.4
   2 H+ + lanosterol + 3 NADPH + 3 oxygen -> 4,4-dimethyl-5alpha-cholesta-8,14,24-trien-3beta-ol + formate + 4 H2O + 3 NADP(+)  (cytoplasm)
   Genes: ERG11 [YHR007C] and NCP1 [YHR042W]
   Evidence: PMID 10622712

9. C-14 sterol reductase, EC 1.3.1.70
   4,4-dimethyl-5alpha-cholesta-8,14,24-trien-3beta-ol + H+ + NADPH -> 14-demethyllanosterol + NADP(+)  (cytoplasm)
   Genes: ERG24 [YNL280C]

10. C-4 sterol methyl oxidase (4,4-dimethylzymosterol), EC 1.14.13.72
   14-demethyllanosterol [cytoplasm] + 5 H+ [cytoplasm] + 3 oxygen [cytoplasm] + 6 Ferrocytochrome b5 [endoplasmic reticulum membrane] -> 4beta-methylzymosterol-4alpha-carboxylic acid [cytoplasm] + 4 H2O [cytoplasm] + 6 Ferricytochrome b5 [endoplasmic reticulum membrane]
   Genes: ERG25 [YGR060W]
   Note: model.S(601,217) curated (PR #222)

11. C-3 sterol dehydrogenase (4-methylzymosterol), EC 1.1.1.170
   4beta-methylzymosterol-4alpha-carboxylic acid + NAD -> 3-dehydro-4-methylzymosterol + carbon dioxide + NADH  (cytoplasm)
   Genes: ERG26 [YGL001C]
   Note: model.S(601,211) curated (PR #222)

12. C-3 sterol keto reductase (4-methylzymosterol), EC 1.1.1.270
   3-dehydro-4-methylzymosterol + H+ + NADPH -> 4alpha-methylzymosterol + NADP(+)  (cytoplasm)
   Genes: ERG27 [YLR100W]

13. C-4 methyl sterol oxidase, EC 1.14.13.72
   4alpha-methylzymosterol + H+ + NADPH + oxygen -> H2O + NADP(+) + zymosterol intermediate 1a  (cytoplasm)
   Genes: ERG25 [YGR060W]

14. C-4 methyl sterol oxidase, EC 1.14.13.72
   H+ + NADPH + oxygen + zymosterol intermediate 1a -> 2 H2O + NADP(+) + zymosterol intermediate 1b  (cytoplasm)
   Genes: ERG25 [YGR060W]

15. C-4 methyl sterol oxidase, EC 1.14.13.72
   NADPH + oxygen + zymosterol intermediate 1b -> H2O + NADP(+) + zymosterol intermediate 1c  (cytoplasm)
   Genes: ERG25 [YGR060W]
   Evidence: PMID 22194828
   Note: model.S(601,216) curated (PR #222)

16. squalene epoxidase (NADP), EC 1.14.14.17
   H+ + NADPH + oxygen + squalene -> (S)-2,3-epoxysqualene + H2O + NADP(+)  (endoplasmic reticulum)
   Genes: ERG1 [YGR175C]
   Evidence: PMID 10622712

17. squalene synthase, EC 2.5.1.21
   2 farnesyl diphosphate + H+ + NADPH -> 2 diphosphate + NADP(+) + squalene  (cytoplasm)
   Genes: ERG9 [YHR190W]

Subsystem: Steroid biosynthesis